A KEGG organism pathway
Organism: Bacteroides fragilis 638R (Prokaryotes > Bacteria > Bacteroidota > Bacteroides)
Projected from a reference pathway through KEGG orthologs, so not all of it need apply to this organism.

## Reactions
Nitrite => Ammonia. Ammonia + 2 H2O + 6 Ferricytochrome c <=> Nitrite + 6 Ferrocytochrome c + 6 H+ (R05712, EC 1.7.2.2). Catalysed by nitrite reductase (cytochrome c-552): nrfA (BF638R_0428); cytochrome c nitrite reductase small subunit: BF638R_0417, nrfH (BF638R_0427).

Name of this pathway: Nitrogen cycle - Bacteroides fragilis 638R
KEGG pathway bfg01310
Class: Pathway map

This map is essentially the same as map00910 Nitrogen metabolism, but an emphasis here is how chemical compounds are transformed as a biogeochemical cycle and how different microorganisms are involved in specific transformation processes represented by KEGG module M numbers. They include: nitrogen fixation of converting atmospheric nitrogen to ammonia by diazotrophs, such as Rhizobium and Klebsiella, nitrification or oxidation of ammonia to nitrite and nitrate by denitrifying bacteria, such as Nitrosospira, denitrification or reduction of nitrate ultimately to molecular nitrogen by denitrifying bacteria, such as Pseudomonas, dissimilatory nitrate reduction from nitrate to ammonia by many bacteria including Enterobacteria, and annamox or anaerobic ammonium oxidation for conversion of nitrite and ammonium ion directly to molecular nitrogen by certain Planctomycetota. In the nitrogen cycle, eukaryotes are involved only in the energy-consuming assimilatory nitrate reduction. More details of organism groups responsible for each transformation step can be viewed from Taxonomy mapping.
